One subsystem of maripaludis_filled_KBase_model (PriceLab/probannopy), a genome-scale metabolic model of an organism or community that the file does not name: 6 reactions and 1 gene.
The model file names no subsystems; reactions are grouped by the subsystem or pathway that their identifiers have in BiGG, VMH, KEGG or MetaCyc, so a group may be only a fragment of its pathway.

- 4-Coumaroyl-CoA + Pelargonin <-> CoA + Pelargonidin 3-O-beta-D-glucoside 5-O-(6-coumaroyl-beta-D-glucoside) in the cytosol_0. hydroxycinnamoyl CoA anthocyanidin 3 5 diglucoside 5 O glucoside 6 O hydroxycinnamoyltransferase (EC 2.3.1.153), encoded by kb|g.575.peg.502.
- Caffeoyl-CoA + Cyanin <-> CoA + Cyanidin 3-glucoside 5-caffeoylglucoside in the cytosol_0. hydroxycinnamoyl CoA anthocyanidin 3 5 diglucoside 5 O glucoside 6 O hydroxycinnamoyltransferase (EC 2.3.1.153), encoded by kb|g.575.peg.502.
- Caffeoyl-CoA + Delphin <-> CoA + Delphinidin 3-glucoside 5-caffoyl-glucoside in the cytosol_0. hydroxycinnamoyl CoA anthocyanidin 3 5 diglucoside 5 O glucoside 6 O hydroxycinnamoyltransferase (EC 2.3.1.153), encoded by kb|g.575.peg.502.
- 4-Coumaroyl-CoA + Delphin <-> CoA + Delphinidin 3-O-beta-D-glucoside 5-O-(6-coumaroyl-beta-D-glucoside) in the cytosol_0. hydroxycinnamoyl CoA anthocyanidin 3 5 diglucoside 5 O glucoside 6 O hydroxycinnamoyltransferase (EC 2.3.1.153), encoded by kb|g.575.peg.502.
- Caffeoyl-CoA + Pelargonin <-> CoA + Pelargonidin 3-glucoside 5-caffeoylglucoside in the cytosol_0. hydroxycinnamoyl CoA anthocyanidin 3 5 diglucoside 5 O glucoside 6 O hydroxycinnamoyltransferase (EC 2.3.1.153), encoded by kb|g.575.peg.502.
- 4-Coumaroyl-CoA + Cyanin <-> CoA + Cyanidin 3-O-beta-D-glucoside 5-O-(6-coumaroyl-beta-D-glucoside) in the cytosol_0. hydroxycinnamoyl CoA anthocyanidin 3 5 diglucoside 5 O glucoside 6 O hydroxycinnamoyltransferase (EC 2.3.1.153), encoded by kb|g.575.peg.502.

Subsystem: Anthocyanin biosynthesis